Arginine and proline metabolism in Gardnerella vaginalis
Subsystem of 2702.456 (emmamglass/bacterialvaginosis_interactions), a genome-scale metabolic model of Gardnerella vaginalis. It holds 12 reactions and 9 genes.
The model file names no subsystems; reactions are grouped by the subsystem or pathway that their identifiers have in BiGG, VMH, KEGG or MetaCyc, so a group may be only a fragment of its pathway.
Gene identifiers with a prefix, such as car:cauri_1343, appear to be sequence matches in KEGG and can belong to other species.

- Ornithine => L-Proline + NH3 in the cytosol. L-Ornithine Ammonia-Lyase (Cyclizing; L-Proline-Forming) (EC 4.3.1.12), encoded by car:cauri_1343.
- L-Proline => D-Proline in the cytosol. Proline Racemase (EC 5.1.1.4), encoded by hdi:HDIA_0807.
- NADP + L-Proline <=> 1-Pyrroline-5-carboxylate + NADPH + 2 H+ in the cytosol. 1-pyrroline-5-carboxylate reductase (EC 1.5.1.2), encoded by gva:HMPREF0424_0647.
- NAD + L-Proline <=> NADH + 2 H+ + 1-Pyrroline-5-carboxylate in the cytosol. 1-pyrroline-5-carboxylate reductase (EC 1.5.1.2), encoded by gva:HMPREF0424_0647.
- 2-Oxoglutarate + (2S,4R)-2-amino-4-hydroxypentanedioate <=> (2R)-2-hydroxy-4-oxopentanedioate + L-Glutamate in the cytosol. L-erythro-4-Hydroxyglutamate:2-oxoglutarate aminotransferase (EC 2.6.1.1, 2.6.1.23), encoded by gva:HMPREF0424_1220.
- ATP + L-Glutamate <=> ADP + L-Glutamyl 5-phosphate in the cytosol. ATP-L-glutamate 5-phosphotransferase (EC 2.7.2.11), encoded by gva:HMPREF0424_1221.
- L-Glutamyl 5-phosphate + NADPH + H+ => L-Glutamate5-semialdehyde + NADP + Phosphate in the cytosol. Glutamate-5-Semialdehyde Dehydrogenase, Glyoxysome (EC 1.2.1.41), encoded by gva:HMPREF0424_1018.
- trans-4-Hydroxy-L-proline + NAD <=> 3-Hydroxy-L-1-pyrroline-5-carboxylate + NADH + 2 H+ in the cytosol. HPROa (EC 1.5.1.2), encoded by gva:HMPREF0424_0647.
- NADP + trans-4-Hydroxy-L-proline <=> NADPH + 2 H+ + 3-Hydroxy-L-1-pyrroline-5-carboxylate in the cytosol. L-hydroxyproline dehydrogenase (NADP) (EC 1.5.1.2), encoded by gva:HMPREF0424_0647.
- Putrescine + Acetyl-CoA => N-Acetylputrescine + CoA + H+ in the cytosol. Acetyl-Coa:Putrescine N-Acetyltransferase (EC 2.3.1.57), encoded by lcn:C270_02020.
- 4-Guanidinobutanamide + H2O => 4-Guanidinobutanoate + NH3 in the cytosol. 4-Guanidinobutanamide amidohydrolase (EC 3.5.1.4), encoded by lagg:B0E33_10030.
- gamma-L-Glutamylputrescine + H2O + O2 => gamma-glutamyl-gamma-butyraldehyde + H2O2 + NH3 in the cytosol. rxn05124 (EC 1.4.3.-, 1.4.3.M3), encoded by bac:BamMC406_5161.